Model Exported from COBRA Toolbox (hongzhonglu/yeast_GEM_multi_omics_analysis): Inositol phosphate metabolism (part 2 of 2)
Organism: Saccharomyces cerevisiae S288C
121 reactions and 18 genes.

63. PI 3-P phosphatase (1-18:1, 2-16:1), cell envelope (r_3115)
   H2O + 1-phosphatidyl-1D-myo-inositol 3-phosphate (1-18:1, 2-16:1) => 2 H+ + 1-phosphatidyl-1D-myo-inositol (1-18:1, 2-16:1) + phosphate  (cytoplasm)
   Genes: INP52 [YNL106C] or INP53 [YOR109W]
   Note: model.S(600,1789) curated (PR #222)

64. PI 3,5-P2 phosphatase (1-16:0, 2-18:1), cell envelope (r_3180)
   H2O + 1-phosphatidyl-1D-myo-inositol 3,5-bisphosphate (1-16:0, 2-18:1) => 2 H+ + phosphate + 1-phosphatidyl-1D-myo-inositol 3-phosphate (1-16:0, 2-18:1)  (cytoplasm)
   Genes: INP52 [YNL106C] or INP53 [YOR109W]
   Note: model.S(600,1854) curated (PR #222)

65. PI 3-P phosphatase (1-16:0, 2-18:1), cell envelope (r_3116)
   H2O + 1-phosphatidyl-1D-myo-inositol 3-phosphate (1-16:0, 2-18:1) => 2 H+ + 1-phosphatidyl-1D-myo-inositol (1-16:0, 2-18:1) + phosphate  (cytoplasm)
   Genes: INP52 [YNL106C] or INP53 [YOR109W]
   Note: model.S(600,1790) curated (PR #222)

66. phosphatidylinositol 4-kinase (1-16:0, 2-18:1), cell envelope (r_2824)
   H+ + ATP + 1-phosphatidyl-1D-myo-inositol (1-16:0, 2-18:1) => ADP + 1-phosphatidyl-1D-myo-inositol 4-phosphate (1-16:0, 2-18:1)  (cytoplasm)
   Genes: LSB6 [YJL100W] or STT4 [YLR305C]
   Note: model.S(600,1508) curated (PR #222)

67. PI 4-P 5-kinase (1-16:0, 2-18:1), cell envelope (r_2872)
   H+ + ATP + 1-phosphatidyl-1D-myo-inositol 4-phosphate (1-16:0, 2-18:1) => ADP + 1-phosphatidyl-1D-myo-inositol 4,5-bisphosphate (1-16:0, 2-18:1)  (cytoplasm)
   Genes: MSS4 [YDR208W]
   Note: model.S(600,1556) curated (PR #222)

68. PI 4,5-P2 phosphatase (1-16:0, 2-18:1), cell envelope (r_3196)
   1-phosphatidyl-1D-myo-inositol 4,5-bisphosphate (1-16:0, 2-18:1) + H2O => 2 H+ + 1-phosphatidyl-1D-myo-inositol 4-phosphate (1-16:0, 2-18:1) + phosphate  (cytoplasm)
   Genes: INP51 [YIL002C] or INP52 [YNL106C] or INP53 [YOR109W]
   Note: model.S(600,1870) curated (PR #222)

69. PI 4-P phosphatase (1-16:0, 2-18:1), cell envelope (r_3148)
   1-phosphatidyl-1D-myo-inositol 4-phosphate (1-16:0, 2-18:1) + H2O => 2 H+ + 1-phosphatidyl-1D-myo-inositol (1-16:0, 2-18:1) + phosphate  (cytoplasm)
   Genes: INP52 [YNL106C] or INP53 [YOR109W]
   Note: model.S(600,1822) curated (PR #222)

70. PI 3,5-P2 phosphatase (1-16:1, 2-18:1), cell envelope (r_3181)
   H2O + 1-phosphatidyl-1D-myo-inositol 3,5-bisphosphate (1-16:1, 2-18:1) => 2 H+ + phosphate + 1-phosphatidyl-1D-myo-inositol 3-phosphate (1-16:1, 2-18:1)  (cytoplasm)
   Genes: INP52 [YNL106C] or INP53 [YOR109W]
   Note: model.S(600,1855) curated (PR #222)

71. PI 3-P phosphatase (1-16:1, 2-18:1), cell envelope (r_3117)
   H2O + 1-phosphatidyl-1D-myo-inositol 3-phosphate (1-16:1, 2-18:1) => 2 H+ + 1-phosphatidyl-1D-myo-inositol (1-16:1, 2-18:1) + phosphate  (cytoplasm)
   Genes: INP52 [YNL106C] or INP53 [YOR109W]
   Note: model.S(600,1791) curated (PR #222)

72. PI 3,5-P2 phosphatase (1-18:0, 2-18:1), cell envelope (r_3182)
   H2O + 1-phosphatidyl-1D-myo-inositol 3,5-bisphosphate (1-18:0, 2-18:1) => 2 H+ + phosphate + 1-phosphatidyl-1D-myo-inositol 3-phosphate (1-18:0, 2-18:1)  (cytoplasm)
   Genes: INP52 [YNL106C] or INP53 [YOR109W]
   Note: model.S(600,1856) curated (PR #222)

73. PI 3-P phosphatase (1-18:0, 2-18:1), cell envelope (r_3118)
   H2O + 1-phosphatidyl-1D-myo-inositol 3-phosphate (1-18:0, 2-18:1) => 2 H+ + 1-phosphatidyl-1D-myo-inositol (1-18:0, 2-18:1) + phosphate  (cytoplasm)
   Genes: INP52 [YNL106C] or INP53 [YOR109W]
   Note: model.S(600,1792) curated (PR #222)

74. PI 3,5-P2 phosphatase (1-18:1, 2-18:1), cell envelope (r_3183)
   H2O + 1-phosphatidyl-1D-myo-inositol 3,5-bisphosphate (1-18:1, 2-18:1) => 2 H+ + phosphate + 1-phosphatidyl-1D-myo-inositol 3-phosphate (1-18:1, 2-18:1)  (cytoplasm)
   Genes: INP52 [YNL106C] or INP53 [YOR109W]
   Note: model.S(600,1857) curated (PR #222)

75. PI 3-P phosphatase (1-18:1, 2-18:1), cell envelope (r_3119)
   H2O + 1-phosphatidyl-1D-myo-inositol 3-phosphate (1-18:1, 2-18:1) => 2 H+ + 1-phosphatidyl-1D-myo-inositol (1-18:1, 2-18:1) + phosphate  (cytoplasm)
   Genes: INP52 [YNL106C] or INP53 [YOR109W]
   Note: model.S(600,1793) curated (PR #222)

76. phosphatidylinositol 4-kinase (1-18:1, 2-18:1), cell envelope (r_2827)
   H+ + ATP + 1-phosphatidyl-1D-myo-inositol (1-18:1, 2-18:1) => ADP + 1-phosphatidyl-1D-myo-inositol 4-phosphate (1-18:1, 2-18:1)  (cytoplasm)
   Genes: LSB6 [YJL100W] or STT4 [YLR305C]
   Note: model.S(600,1511) curated (PR #222)

77. PI 4-P 5-kinase (1-18:1, 2-18:1), cell envelope (r_2875)
   H+ + ATP + 1-phosphatidyl-1D-myo-inositol 4-phosphate (1-18:1, 2-18:1) => ADP + 1-phosphatidyl-1D-myo-inositol 4,5-bisphosphate (1-18:1, 2-18:1)  (cytoplasm)
   Genes: MSS4 [YDR208W]
   Note: model.S(600,1559) curated (PR #222)

78. PI 4,5-P2 phosphatase (1-18:1, 2-18:1), cell envelope (r_3199)
   1-phosphatidyl-1D-myo-inositol 4,5-bisphosphate (1-18:1, 2-18:1) + H2O => 2 H+ + 1-phosphatidyl-1D-myo-inositol 4-phosphate (1-18:1, 2-18:1) + phosphate  (cytoplasm)
   Genes: INP51 [YIL002C] or INP52 [YNL106C] or INP53 [YOR109W]
   Note: model.S(600,1873) curated (PR #222)

79. PI 4-P phosphatase (1-18:1, 2-18:1), cell envelope (r_3151)
   1-phosphatidyl-1D-myo-inositol 4-phosphate (1-18:1, 2-18:1) + H2O => 2 H+ + 1-phosphatidyl-1D-myo-inositol (1-18:1, 2-18:1) + phosphate  (cytoplasm)
   Genes: INP52 [YNL106C] or INP53 [YOR109W]
   Note: model.S(600,1825) curated (PR #222)

80. PI 3,5-P2 phosphatase (1-16:0, 2-16:1), cytoplasm (r_3184)
   H2O + 1-phosphatidyl-1D-myo-inositol 3,5-bisphosphate (1-16:0, 2-16:1) => 2 H+ + phosphate + 1-phosphatidyl-1D-myo-inositol 3-phosphate (1-16:0, 2-16:1)  (cytoplasm)
   Genes: INP52 [YNL106C] or INP53 [YOR109W]
   Note: model.S(601,1858) curated (PR #222)

81. PI 3-P phosphatase (1-16:0, 2-16:1), cytoplasm (r_3120)
   H2O + 1-phosphatidyl-1D-myo-inositol 3-phosphate (1-16:0, 2-16:1) => 2 H+ + phosphate + 1-phosphatidyl-1D-myo-inositol (1-16:0, 2-16:1)  (cytoplasm)
   Genes: YMR1 [YJR110W] or INP52 [YNL106C] or INP53 [YOR109W]
   Note: model.S(601,1794) curated (PR #222)

82. PI 3,5-P2 phosphatase (1-16:1, 2-16:1), cytoplasm (r_3185)
   H2O + 1-phosphatidyl-1D-myo-inositol 3,5-bisphosphate (1-16:1, 2-16:1) => 2 H+ + phosphate + 1-phosphatidyl-1D-myo-inositol 3-phosphate (1-16:1, 2-16:1)  (cytoplasm)
   Genes: INP52 [YNL106C] or INP53 [YOR109W]
   Note: model.S(601,1859) curated (PR #222)

83. PI 3-P phosphatase (1-16:1, 2-16:1), cytoplasm (r_3121)
   H2O + 1-phosphatidyl-1D-myo-inositol 3-phosphate (1-16:1, 2-16:1) => 2 H+ + phosphate + 1-phosphatidyl-1D-myo-inositol (1-16:1, 2-16:1)  (cytoplasm)
   Genes: YMR1 [YJR110W] or INP52 [YNL106C] or INP53 [YOR109W]
   Note: model.S(601,1795) curated (PR #222)

84. PI 3,5-P2 phosphatase (1-18:0, 2-16:1), cytoplasm (r_3186)
   H2O + 1-phosphatidyl-1D-myo-inositol 3,5-bisphosphate (1-18:0, 2-16:1) => 2 H+ + phosphate + 1-phosphatidyl-1D-myo-inositol 3-phosphate (1-18:0, 2-16:1)  (cytoplasm)
   Genes: INP52 [YNL106C] or INP53 [YOR109W]
   Note: model.S(601,1860) curated (PR #222)

85. PI 3-P phosphatase (1-18:0, 2-16:1), cytoplasm (r_3122)
   H2O + 1-phosphatidyl-1D-myo-inositol 3-phosphate (1-18:0, 2-16:1) => 2 H+ + phosphate + 1-phosphatidyl-1D-myo-inositol (1-18:0, 2-16:1)  (cytoplasm)
   Genes: YMR1 [YJR110W] or INP52 [YNL106C] or INP53 [YOR109W]
   Note: model.S(601,1796) curated (PR #222)

86. PI 3,5-P2 phosphatase (1-18:1, 2-16:1), cytoplasm (r_3187)
   H2O + 1-phosphatidyl-1D-myo-inositol 3,5-bisphosphate (1-18:1, 2-16:1) => 2 H+ + phosphate + 1-phosphatidyl-1D-myo-inositol 3-phosphate (1-18:1, 2-16:1)  (cytoplasm)
   Genes: INP52 [YNL106C] or INP53 [YOR109W]
   Note: model.S(601,1861) curated (PR #222)

87. PI 3-P phosphatase (1-18:1, 2-16:1), cytoplasm (r_3123)
   H2O + 1-phosphatidyl-1D-myo-inositol 3-phosphate (1-18:1, 2-16:1) => 2 H+ + phosphate + 1-phosphatidyl-1D-myo-inositol (1-18:1, 2-16:1)  (cytoplasm)
   Genes: YMR1 [YJR110W] or INP52 [YNL106C] or INP53 [YOR109W]
   Note: model.S(601,1797) curated (PR #222)

88. PI 3,5-P2 phosphatase (1-16:0, 2-18:1), cytoplasm (r_3188)
   H2O + 1-phosphatidyl-1D-myo-inositol 3,5-bisphosphate (1-16:0, 2-18:1) => 2 H+ + phosphate + 1-phosphatidyl-1D-myo-inositol 3-phosphate (1-16:0, 2-18:1)  (cytoplasm)
   Genes: INP52 [YNL106C] or INP53 [YOR109W]
   Note: model.S(601,1862) curated (PR #222)

89. PI 3-P phosphatase (1-16:0, 2-18:1), cytoplasm (r_3124)
   H2O + 1-phosphatidyl-1D-myo-inositol 3-phosphate (1-16:0, 2-18:1) => 2 H+ + phosphate + 1-phosphatidyl-1D-myo-inositol (1-16:0, 2-18:1)  (cytoplasm)
   Genes: YMR1 [YJR110W] or INP52 [YNL106C] or INP53 [YOR109W]
   Note: model.S(601,1798) curated (PR #222)

90. PI 3,5-P2 phosphatase (1-16:1, 2-18:1), cytoplasm (r_3189)
   H2O + 1-phosphatidyl-1D-myo-inositol 3,5-bisphosphate (1-16:1, 2-18:1) => 2 H+ + phosphate + 1-phosphatidyl-1D-myo-inositol 3-phosphate (1-16:1, 2-18:1)  (cytoplasm)
   Genes: INP52 [YNL106C] or INP53 [YOR109W]
   Note: model.S(601,1863) curated (PR #222)

91. PI 3-P phosphatase (1-16:1, 2-18:1), cytoplasm (r_3125)
   H2O + 1-phosphatidyl-1D-myo-inositol 3-phosphate (1-16:1, 2-18:1) => 2 H+ + phosphate + 1-phosphatidyl-1D-myo-inositol (1-16:1, 2-18:1)  (cytoplasm)
   Genes: YMR1 [YJR110W] or INP52 [YNL106C] or INP53 [YOR109W]
   Note: model.S(601,1799) curated (PR #222)

92. PI 3,5-P2 phosphatase (1-18:0, 2-18:1), cytoplasm (r_3190)
   H2O + 1-phosphatidyl-1D-myo-inositol 3,5-bisphosphate (1-18:0, 2-18:1) => 2 H+ + phosphate + 1-phosphatidyl-1D-myo-inositol 3-phosphate (1-18:0, 2-18:1)  (cytoplasm)
   Genes: INP52 [YNL106C] or INP53 [YOR109W]
   Note: model.S(601,1864) curated (PR #222)

93. PI 3-P phosphatase (1-18:0, 2-18:1), cytoplasm (r_3126)
   H2O + 1-phosphatidyl-1D-myo-inositol 3-phosphate (1-18:0, 2-18:1) => 2 H+ + phosphate + 1-phosphatidyl-1D-myo-inositol (1-18:0, 2-18:1)  (cytoplasm)
   Genes: YMR1 [YJR110W] or INP52 [YNL106C] or INP53 [YOR109W]
   Note: model.S(601,1800) curated (PR #222)

94. PI 3,5-P2 phosphatase (1-18:1, 2-18:1), cytoplasm (r_3191)
   H2O + 1-phosphatidyl-1D-myo-inositol 3,5-bisphosphate (1-18:1, 2-18:1) => 2 H+ + phosphate + 1-phosphatidyl-1D-myo-inositol 3-phosphate (1-18:1, 2-18:1)  (cytoplasm)
   Genes: INP52 [YNL106C] or INP53 [YOR109W]
   Note: model.S(601,1865) curated (PR #222)

95. PI 3-P phosphatase (1-18:1, 2-18:1), cytoplasm (r_3127)
   H2O + 1-phosphatidyl-1D-myo-inositol 3-phosphate (1-18:1, 2-18:1) => 2 H+ + phosphate + 1-phosphatidyl-1D-myo-inositol (1-18:1, 2-18:1)  (cytoplasm)
   Genes: YMR1 [YJR110W] or INP52 [YNL106C] or INP53 [YOR109W]
   Note: model.S(601,1801) curated (PR #222)

96. PI 4,5-P2 phosphatase (1-16:1, 2-16:1), cell envelope (r_3193)
   1-phosphatidyl-1D-myo-inositol 4,5-bisphosphate (1-16:1, 2-16:1) + H2O => 2 H+ + 1-phosphatidyl-1D-myo-inositol 4-phosphate (1-16:1, 2-16:1) + phosphate  (cytoplasm)
   Genes: INP51 [YIL002C] or INP52 [YNL106C] or INP53 [YOR109W]
   Note: model.S(600,1867) curated (PR #222)

97. PI 4-P phosphatase (1-16:1, 2-16:1), cell envelope (r_3145)
   1-phosphatidyl-1D-myo-inositol 4-phosphate (1-16:1, 2-16:1) + H2O => 2 H+ + 1-phosphatidyl-1D-myo-inositol (1-16:1, 2-16:1) + phosphate  (cytoplasm)
   Genes: INP52 [YNL106C] or INP53 [YOR109W]
   Note: model.S(600,1819) curated (PR #222)

98. PI 4,5-P2 phosphatase (1-18:0, 2-16:1), cell envelope (r_3194)
   1-phosphatidyl-1D-myo-inositol 4,5-bisphosphate (1-18:0, 2-16:1) + H2O => 2 H+ + 1-phosphatidyl-1D-myo-inositol 4-phosphate (1-18:0, 2-16:1) + phosphate  (cytoplasm)
   Genes: INP51 [YIL002C] or INP52 [YNL106C] or INP53 [YOR109W]
   Note: model.S(600,1868) curated (PR #222)

99. PI 4-P phosphatase (1-18:0, 2-16:1), cell envelope (r_3146)
   1-phosphatidyl-1D-myo-inositol 4-phosphate (1-18:0, 2-16:1) + H2O => 2 H+ + 1-phosphatidyl-1D-myo-inositol (1-18:0, 2-16:1) + phosphate  (cytoplasm)
   Genes: INP52 [YNL106C] or INP53 [YOR109W]
   Note: model.S(600,1820) curated (PR #222)

100. PI 4,5-P2 phosphatase (1-18:1, 2-16:1), cell envelope (r_3195)
   1-phosphatidyl-1D-myo-inositol 4,5-bisphosphate (1-18:1, 2-16:1) + H2O => 2 H+ + 1-phosphatidyl-1D-myo-inositol 4-phosphate (1-18:1, 2-16:1) + phosphate  (cytoplasm)
   Genes: INP51 [YIL002C] or INP52 [YNL106C] or INP53 [YOR109W]
   Note: model.S(600,1869) curated (PR #222)

101. PI 4-P phosphatase (1-18:1, 2-16:1), cell envelope (r_3147)
   1-phosphatidyl-1D-myo-inositol 4-phosphate (1-18:1, 2-16:1) + H2O => 2 H+ + 1-phosphatidyl-1D-myo-inositol (1-18:1, 2-16:1) + phosphate  (cytoplasm)
   Genes: INP52 [YNL106C] or INP53 [YOR109W]
   Note: model.S(600,1821) curated (PR #222)

102. PI 4,5-P2 phosphatase (1-16:1, 2-18:1), cell envelope (r_3197)
   1-phosphatidyl-1D-myo-inositol 4,5-bisphosphate (1-16:1, 2-18:1) + H2O => 2 H+ + 1-phosphatidyl-1D-myo-inositol 4-phosphate (1-16:1, 2-18:1) + phosphate  (cytoplasm)
   Genes: INP51 [YIL002C] or INP52 [YNL106C] or INP53 [YOR109W]
   Note: model.S(600,1871) curated (PR #222)

103. PI 4-P phosphatase (1-16:1, 2-18:1), cell envelope (r_3149)
   1-phosphatidyl-1D-myo-inositol 4-phosphate (1-16:1, 2-18:1) + H2O => 2 H+ + 1-phosphatidyl-1D-myo-inositol (1-16:1, 2-18:1) + phosphate  (cytoplasm)
   Genes: INP52 [YNL106C] or INP53 [YOR109W]
   Note: model.S(600,1823) curated (PR #222)

104. PI 4,5-P2 phosphatase (1-18:0, 2-18:1), cell envelope (r_3198)
   1-phosphatidyl-1D-myo-inositol 4,5-bisphosphate (1-18:0, 2-18:1) + H2O => 2 H+ + 1-phosphatidyl-1D-myo-inositol 4-phosphate (1-18:0, 2-18:1) + phosphate  (cytoplasm)
   Genes: INP51 [YIL002C] or INP52 [YNL106C] or INP53 [YOR109W]
   Note: model.S(600,1872) curated (PR #222)

105. PI 4-P phosphatase (1-18:0, 2-18:1), cell envelope (r_3150)
   1-phosphatidyl-1D-myo-inositol 4-phosphate (1-18:0, 2-18:1) + H2O => 2 H+ + 1-phosphatidyl-1D-myo-inositol (1-18:0, 2-18:1) + phosphate  (cytoplasm)
   Genes: INP52 [YNL106C] or INP53 [YOR109W]
   Note: model.S(600,1824) curated (PR #222)

106. PI 4,5-P2 phosphatase (1-16:0, 2-16:1), cytoplasm (r_3200)
   H2O + 1-phosphatidyl-1D-myo-inositol 4,5-bisphosphate (1-16:0, 2-16:1) => 2 H+ + phosphate + 1-phosphatidyl-1D-myo-inositol 4-phosphate (1-16:0, 2-16:1)  (cytoplasm)
   Genes: INP51 [YIL002C] or INP52 [YNL106C] or INP53 [YOR109W]
   Note: model.S(601,1874) curated (PR #222)

107. PI 4-P phosphatase (1-16:0, 2-16:1), cytoplasm (r_3152)
   H2O + 1-phosphatidyl-1D-myo-inositol 4-phosphate (1-16:0, 2-16:1) => 2 H+ + phosphate + 1-phosphatidyl-1D-myo-inositol (1-16:0, 2-16:1)  (cytoplasm)
   Genes: INP52 [YNL106C] or INP53 [YOR109W]
   Note: model.S(601,1826) curated (PR #222)

108. PI 4,5-P2 phosphatase (1-16:1, 2-16:1), cytoplasm (r_3201)
   H2O + 1-phosphatidyl-1D-myo-inositol 4,5-bisphosphate (1-16:1, 2-16:1) => 2 H+ + phosphate + 1-phosphatidyl-1D-myo-inositol 4-phosphate (1-16:1, 2-16:1)  (cytoplasm)
   Genes: INP51 [YIL002C] or INP52 [YNL106C] or INP53 [YOR109W]
   Note: model.S(601,1875) curated (PR #222)

109. PI 4-P phosphatase (1-16:1, 2-16:1), cytoplasm (r_3153)
   H2O + 1-phosphatidyl-1D-myo-inositol 4-phosphate (1-16:1, 2-16:1) => 2 H+ + phosphate + 1-phosphatidyl-1D-myo-inositol (1-16:1, 2-16:1)  (cytoplasm)
   Genes: INP52 [YNL106C] or INP53 [YOR109W]
   Note: model.S(601,1827) curated (PR #222)

110. PI 4,5-P2 phosphatase (1-18:0, 2-16:1), cytoplasm (r_3202)
   H2O + 1-phosphatidyl-1D-myo-inositol 4,5-bisphosphate (1-18:0, 2-16:1) => 2 H+ + phosphate + 1-phosphatidyl-1D-myo-inositol 4-phosphate (1-18:0, 2-16:1)  (cytoplasm)
   Genes: INP51 [YIL002C] or INP52 [YNL106C] or INP53 [YOR109W]
   Note: model.S(601,1876) curated (PR #222)

111. PI 4-P phosphatase (1-18:0, 2-16:1), cytoplasm (r_3154)
   H2O + 1-phosphatidyl-1D-myo-inositol 4-phosphate (1-18:0, 2-16:1) => 2 H+ + phosphate + 1-phosphatidyl-1D-myo-inositol (1-18:0, 2-16:1)  (cytoplasm)
   Genes: INP52 [YNL106C] or INP53 [YOR109W]
   Note: model.S(601,1828) curated (PR #222)

112. PI 4,5-P2 phosphatase (1-18:1, 2-16:1), cytoplasm (r_3203)
   H2O + 1-phosphatidyl-1D-myo-inositol 4,5-bisphosphate (1-18:1, 2-16:1) => 2 H+ + phosphate + 1-phosphatidyl-1D-myo-inositol 4-phosphate (1-18:1, 2-16:1)  (cytoplasm)
   Genes: INP51 [YIL002C] or INP52 [YNL106C] or INP53 [YOR109W]
   Note: model.S(601,1877) curated (PR #222)

113. PI 4-P phosphatase (1-18:1, 2-16:1), cytoplasm (r_3155)
   H2O + 1-phosphatidyl-1D-myo-inositol 4-phosphate (1-18:1, 2-16:1) => 2 H+ + phosphate + 1-phosphatidyl-1D-myo-inositol (1-18:1, 2-16:1)  (cytoplasm)
   Genes: INP52 [YNL106C] or INP53 [YOR109W]
   Note: model.S(601,1829) curated (PR #222)

114. PI 4,5-P2 phosphatase (1-16:0, 2-18:1), cytoplasm (r_3204)
   H2O + 1-phosphatidyl-1D-myo-inositol 4,5-bisphosphate (1-16:0, 2-18:1) => 2 H+ + phosphate + 1-phosphatidyl-1D-myo-inositol 4-phosphate (1-16:0, 2-18:1)  (cytoplasm)
   Genes: INP51 [YIL002C] or INP52 [YNL106C] or INP53 [YOR109W]
   Note: model.S(601,1878) curated (PR #222)

115. PI 4-P phosphatase (1-16:0, 2-18:1), cytoplasm (r_3156)
   H2O + 1-phosphatidyl-1D-myo-inositol 4-phosphate (1-16:0, 2-18:1) => 2 H+ + phosphate + 1-phosphatidyl-1D-myo-inositol (1-16:0, 2-18:1)  (cytoplasm)
   Genes: INP52 [YNL106C] or INP53 [YOR109W]
   Note: model.S(601,1830) curated (PR #222)

116. PI 4,5-P2 phosphatase (1-16:1, 2-18:1), cytoplasm (r_3205)
   H2O + 1-phosphatidyl-1D-myo-inositol 4,5-bisphosphate (1-16:1, 2-18:1) => 2 H+ + phosphate + 1-phosphatidyl-1D-myo-inositol 4-phosphate (1-16:1, 2-18:1)  (cytoplasm)
   Genes: INP51 [YIL002C] or INP52 [YNL106C] or INP53 [YOR109W]
   Note: model.S(601,1879) curated (PR #222)

117. PI 4-P phosphatase (1-16:1, 2-18:1), cytoplasm (r_3157)
   H2O + 1-phosphatidyl-1D-myo-inositol 4-phosphate (1-16:1, 2-18:1) => 2 H+ + phosphate + 1-phosphatidyl-1D-myo-inositol (1-16:1, 2-18:1)  (cytoplasm)
   Genes: INP52 [YNL106C] or INP53 [YOR109W]
   Note: model.S(601,1831) curated (PR #222)

118. PI 4,5-P2 phosphatase (1-18:0, 2-18:1), cytoplasm (r_3206)
   H2O + 1-phosphatidyl-1D-myo-inositol 4,5-bisphosphate (1-18:0, 2-18:1) => 2 H+ + phosphate + 1-phosphatidyl-1D-myo-inositol 4-phosphate (1-18:0, 2-18:1)  (cytoplasm)
   Genes: INP51 [YIL002C] or INP52 [YNL106C] or INP53 [YOR109W]
   Note: model.S(601,1880) curated (PR #222)

119. PI 4-P phosphatase (1-18:0, 2-18:1), cytoplasm (r_3158)
   H2O + 1-phosphatidyl-1D-myo-inositol 4-phosphate (1-18:0, 2-18:1) => 2 H+ + phosphate + 1-phosphatidyl-1D-myo-inositol (1-18:0, 2-18:1)  (cytoplasm)
   Genes: INP52 [YNL106C] or INP53 [YOR109W]
   Note: model.S(601,1832) curated (PR #222)

120. PI 4,5-P2 phosphatase (1-18:1, 2-18:1), cytoplasm (r_3207)
   H2O + 1-phosphatidyl-1D-myo-inositol 4,5-bisphosphate (1-18:1, 2-18:1) => 2 H+ + phosphate + 1-phosphatidyl-1D-myo-inositol 4-phosphate (1-18:1, 2-18:1)  (cytoplasm)
   Genes: INP51 [YIL002C] or INP52 [YNL106C] or INP53 [YOR109W]
   Note: model.S(601,1881) curated (PR #222)

121. PI 4-P phosphatase (1-18:1, 2-18:1), cytoplasm (r_3159)
   H2O + 1-phosphatidyl-1D-myo-inositol 4-phosphate (1-18:1, 2-18:1) => 2 H+ + phosphate + 1-phosphatidyl-1D-myo-inositol (1-18:1, 2-18:1)  (cytoplasm)
   Genes: INP52 [YNL106C] or INP53 [YOR109W]
   Note: model.S(601,1833) curated (PR #222)